A KEGG organism pathway
Organism: Bacillus cabrialesii (Prokaryotes > Bacteria > Bacilli > Bacillus) (part 5 of 8)
Genes are placed on KEGG's reference pathway by orthology. The organism may not use every step.

[Reaction sequence 72]
1) Chorismate <=> Prephenate (R01715, EC 5.4.99.5). Catalysed by chorismate mutase: aroH (EFK13_11505); chorismate mutase: thrR (EFK13_14170); 3-deoxy-7-phosphoheptulonate synthase / chorismate mutase: EFK13_15130.
2) Prephenate <=> Phenylpyruvate. Prephenate <=> Phenylpyruvate + H2O + CO2 (R01373, EC 4.2.1.51). Catalysed by prephenate dehydratase: pheA (EFK13_14165).
3) Phenylpyruvate <=> L-Phenylalanine. L-Phenylalanine + 2-Oxoglutarate <=> Phenylpyruvate + L-Glutamate (R00694, EC 2.6.1.1, 2.6.1.9). Catalysed by aspartate aminotransferase: aspB (EFK13_11345); histidinol-phosphate aminotransferase: hisC; aspartate aminotransferase: EFK13_05445.

[Reaction sequence 73]
1) Chorismate <=> Prephenate. Reaction R01715 (aroH, thrR, EFK13_15130), as in step 1 of reaction sequence 72.
2) Prephenate <=> 3-(4-Hydroxyphenyl)pyruvate. Prephenate + NAD+ <=> 3-(4-Hydroxyphenyl)pyruvate + CO2 + NADH + H+ (R01728, EC 1.3.1.12). Catalysed by prephenate dehydrogenase: EFK13_11465.
3) 3-(4-Hydroxyphenyl)pyruvate <=> L-Tyrosine. L-Tyrosine + 2-Oxoglutarate <=> 3-(4-Hydroxyphenyl)pyruvate + L-Glutamate (R00734, EC 2.6.1.1, 2.6.1.9). Catalysed by aspartate aminotransferase: aspB; histidinol-phosphate aminotransferase: hisC; aspartate aminotransferase: EFK13_05445.

[Reaction sequence 74 (genes listed for only part of it)]
1) L-Glutamate <=> 4-Aminobutanoate. Reaction R00261. No gene is listed for this step.
2) 4-Aminobutanoate <=> Succinate semialdehyde. 4-Aminobutanoate + 2-Oxoglutarate <=> Succinate semialdehyde + L-Glutamate (R01648, EC 2.6.1.19). Catalysed by 4-aminobutyrate aminotransferase / (S)-3-amino-2-methylpropionate transaminase / 5-aminovalerate transaminase: gabT (EFK13_02395).
3) Succinate semialdehyde <=> Succinate. Succinate semialdehyde + NAD+ + H2O <=> Succinate + NADH + H+ (R00713, EC 1.2.1.16). Catalysed by succinate-semialdehyde dehydrogenase / glutarate-semialdehyde dehydrogenase: gabD (EFK13_02400). Alternatively: Succinate semialdehyde + NADP+ + H2O <=> Succinate + NADPH + H+ (R00714, EC 1.2.1.16, 1.2.1.79). Catalysed by succinate-semialdehyde dehydrogenase / glutarate-semialdehyde dehydrogenase: gabD.

[Reaction sequence 75 (genes listed for only part of it)]
1) Tetrahydrofolate <=> 5,10-Methylenetetrahydrofolate. 5,10-Methylenetetrahydrofolate + Glycine + H2O <=> Tetrahydrofolate + L-Serine (R00945, EC 2.1.2.1). Catalysed by glycine hydroxymethyltransferase: glyA (EFK13_18990).
2) 5,10-Methylenetetrahydrofolate <=> 5,10-Methenyltetrahydrofolate. 5,10-Methylenetetrahydrofolate + NADP+ <=> 5,10-Methenyltetrahydrofolate + NADPH (R01220, EC 1.5.1.5). Catalysed by methylenetetrahydrofolate dehydrogenase (NADP+) / methenyltetrahydrofolate cyclohydrolase: folD (EFK13_12360).
3) 5,10-Methenyltetrahydrofolate <=> 10-Formyltetrahydrofolate. 5,10-Methenyltetrahydrofolate + H2O <=> 10-Formyltetrahydrofolate + H+ (R01655, EC 3.5.4.9). Catalysed by methylenetetrahydrofolate dehydrogenase (NADP+) / methenyltetrahydrofolate cyclohydrolase: folD.
4) 10-Formyltetrahydrofolate <=> Tetrahydrofolate. Reaction R00943. No gene is listed for this step.

[Reaction sequence 76 (genes listed for only part of it)]
1) Pyruvate <=> (R)-2-Methylmalate. Reaction R07399. No gene is listed for this step.
2) (R)-2-Methylmalate <=> 2-Methylmaleate. (R)-2-Methylmalate <=> 2-Methylmaleate + H2O (R03896, EC 4.2.1.35). Catalysed by 3-isopropylmalate/(R)-2-methylmalate dehydratase large subunit: leuC; 3-isopropylmalate/(R)-2-methylmalate dehydratase small subunit: leuD.
3) 2-Methylmaleate <=> D-erythro-3-Methylmalate. 2-Methylmaleate + H2O <=> D-erythro-3-Methylmalate (R03898, EC 4.2.1.35). Catalysed by 3-isopropylmalate/(R)-2-methylmalate dehydratase large subunit: leuC; 3-isopropylmalate/(R)-2-methylmalate dehydratase small subunit: leuD.
4) D-erythro-3-Methylmalate <=> 2-Oxobutanoate. 2-Oxobutanoate + CO2 + NADH + H+ <=> D-erythro-3-Methylmalate + NAD+ (R00994, EC 1.1.1.85). Catalysed by 3-isopropylmalate dehydrogenase: EFK13_13165, leuB.

[Reaction sequence 77 (genes listed for only part of it)]
1) Triacylglycerol <=> 1,2-Diacyl-sn-glycerol. Triacylglycerol + H2O <=> 1,2-Diacyl-sn-glycerol + Fatty acid (R02250, EC 3.1.1.3). Catalysed by triacylglycerol lipase: lipA (EFK13_01740), estB (EFK13_04710).
2) 1,2-Diacyl-sn-glycerol <=> 1-Acylglycerol. 1,2-Diacyl-sn-glycerol + H2O <=> 1-Acylglycerol + Fatty acid (R02687, EC 3.1.1.3). Catalysed by triacylglycerol lipase: lipA, estB.
3) 1-Acylglycerol <=> Glycerol. Reaction R01351. No gene is listed for this step.

[Reaction sequence 78]
1) Starch <=> D-Glucose 1-phosphate. Starch + Orthophosphate <=> Amylose + D-Glucose 1-phosphate (R02111, EC 2.4.1.1). Catalysed by glycogen phosphorylase: glgP (EFK13_15725); pullulanase: pulA (EFK13_15220).
2) D-Glucose 1-phosphate <=> D-Glucose 6-phosphate (R08639, EC 5.4.2.2). Catalysed by phosphoglucomutase: pgcA (EFK13_05300).

[Reaction sequence 79 (genes listed for only part of it)]
1) D-Glucose 1-phosphate <=> CDP-glucose. CTP + D-Glucose 1-phosphate <=> Diphosphate + CDP-glucose (R00956, EC 2.7.7.33). Catalysed by glucose-1-phosphate cytidylyltransferase: EFK13_04190.
2) CDP-glucose <=> CDP-4-dehydro-6-deoxy-D-glucose. CDP-glucose <=> CDP-4-dehydro-6-deoxy-D-glucose + H2O (R02426, EC 4.2.1.45). Catalysed by CDP-glucose 4,6-dehydratase: EFK13_04195.
3) CDP-4-dehydro-6-deoxy-D-glucose <=> CDP-4-dehydro-3,6-dideoxy-D-glucose. Reaction R03391 or R03392. No gene is listed for this step.
4) CDP-4-dehydro-3,6-dideoxy-D-glucose <=> CDP-abequose. Reaction R08711. No gene is listed for this step.

[Further reactions]
  Propenoyl-CoA <=> Propanoyl-CoA. Propanoyl-CoA + NADP+ <=> Propenoyl-CoA + NADPH + H+ (R00919, EC 1.3.1.-). Catalysed by acrylyl-CoA reductase (NADPH): EFK13_05830.
  Propanoyl-CoA <=> (S)-Methylmalonyl-CoA. ATP + Propanoyl-CoA + HCO3- <=> ADP + Orthophosphate + (S)-Methylmalonyl-CoA (R01859, EC 6.4.1.3). Catalysed by propionyl-CoA carboxylase beta subunit: EFK13_12150.
  (S)-Methylmalonyl-CoA <=> (R)-Methylmalonyl-CoA. (R)-Methylmalonyl-CoA <=> (S)-Methylmalonyl-CoA (R02765, EC 5.1.99.1). Catalysed by methylmalonyl-CoA/ethylmalonyl-CoA epimerase: mce (EFK13_12155).
  Catechol <=> 2-Hydroxymuconate semialdehyde. Catechol + Oxygen <=> 2-Hydroxymuconate semialdehyde (R00816, EC 1.13.11.2). Catalysed by catechol 2,3-dioxygenase: catE (EFK13_04650).
  2-Hydroxymuconate <=> gamma-Oxalocrotonate (R03966, EC 5.3.2.6). Catalysed by 4-oxalocrotonate tautomerase: EFK13_19325.
  4-Hydroxy-2-oxopentanoate <=> Pyruvate + Acetaldehyde. Acetaldehyde + Pyruvate <=> 4-Hydroxy-2-oxopentanoate (R00750, EC 4.1.3.39). Catalysed by 4-hydroxy 2-oxovalerate aldolase: EFK13_01320.
  4-Methylcatechol <=> 2-Hydroxy-5-methyl-cis,cis-muconic semialdehyde. 4-Methylcatechol + Oxygen <=> 2-Hydroxy-5-methyl-cis,cis-muconic semialdehyde (R05295, EC 1.13.11.2). Catalysed by catechol 2,3-dioxygenase: catE.
  2-Hydroxy-5-methyl-cis,cis-muconate <=> 2-Oxo-5-methyl-cis-muconate (R05389, EC 5.3.2.6). Catalysed by 4-oxalocrotonate tautomerase: EFK13_19325.
  3-Oxo-OPC8-CoA <=> OPC6-CoA. OPC6-CoA + Acetyl-CoA <=> CoA + 3-Oxo-OPC8-CoA (R07891, EC 2.3.1.16). Catalysed by acetyl-CoA acyltransferase: EFK13_16835.
  3-Oxo-OPC6-CoA <=> OPC4-CoA. OPC4-CoA + Acetyl-CoA <=> CoA + 3-Oxo-OPC6-CoA (R07895, EC 2.3.1.16). Catalysed by acetyl-CoA acyltransferase: EFK13_16835.
  3-Oxo-OPC4-CoA <=> (+)-7-Isojasmonic acid CoA. (+)-7-Isojasmonic acid CoA + Acetyl-CoA <=> CoA + 3-Oxo-OPC4-CoA (R07899, EC 2.3.1.16). Catalysed by acetyl-CoA acyltransferase: EFK13_16835.
  (2S)-Ethylmalonyl-CoA <=> (2R)-Ethylmalonyl-CoA (R09979, EC 5.1.99.1). Catalysed by methylmalonyl-CoA/ethylmalonyl-CoA epimerase: mce.
  2-Oxoglutarate <=> L-Glutamate. L-Glutamate + NADP+ + H2O <=> 2-Oxoglutarate + Ammonia + NADPH + H+ (R00248, EC 1.4.1.13). Catalysed by glutamate synthase (NADPH) large chain: gltB (EFK13_10205); glutamate synthase (NADPH) small chain: gltD (EFK13_10200).
  D-Erythrose 4-phosphate + Glycerone phosphate <=> Sedoheptulose 1,7-bisphosphate. Sedoheptulose 1,7-bisphosphate <=> Glycerone phosphate + D-Erythrose 4-phosphate (R01829, EC 4.1.2.13). Catalysed by fructose-bisphosphate aldolase, class II: EFK13_19105.
  5-Aminopentanoate <=> 5-Oxopentanoate. 5-Aminopentanoate + 2-Oxoglutarate <=> 5-Oxopentanoate + L-Glutamate (R02274, EC 2.6.1.48). Catalysed by 4-aminobutyrate aminotransferase / (S)-3-amino-2-methylpropionate transaminase / 5-aminovalerate transaminase: gabT.
  5-Oxopentanoate <=> Glutarate. 5-Oxopentanoate + NAD+ + H2O <=> Glutarate + NADH + H+ (R02401, EC 1.2.1.20). Catalysed by succinate-semialdehyde dehydrogenase / glutarate-semialdehyde dehydrogenase: gabD.
  L-Lysine <=> D-Lysine (R00460, EC 5.1.1.10). Catalysed by amino-acid racemase: EFK13_17660.
  Hydroxypyruvate <=> D-Glycerate. D-Glycerate + NAD+ <=> Hydroxypyruvate + NADH + H+ (R01388, EC 1.1.1.81). Catalysed by glyoxylate/hydroxypyruvate/2-ketogluconate reductase: EFK13_17810.
  D-Glycerate <=> 2-Phospho-D-glycerate. D-Glycerate + ATP <=> 2-Phospho-D-glycerate + ADP (R08572, EC 2.7.1.165). Catalysed by glycerate 2-kinase: EFK13_20550.
  Glycolate + Oxygen <=> Glyoxylate + Hydrogen peroxide (R00475, EC 1.1.3.15). Catalysed by glycolate dehydrogenase FAD-linked subunit: glcD (EFK13_14575); glycolate dehydrogenase iron-sulfur subunit: EFK13_14580.
  Hydroxypyruvate <=> D-Glycerate. D-Glycerate + NADP+ <=> Hydroxypyruvate + NADPH + H+ (R01392, EC 1.1.1.79, 1.1.1.81). Catalysed by glyoxylate/hydroxypyruvate/2-ketogluconate reductase: EFK13_17810.
  Uridine <=> alpha-D-Ribose 1-phosphate. Uridine + Orthophosphate <=> Uracil + alpha-D-Ribose 1-phosphate (R01876, EC 2.4.2.2). Catalysed by pyrimidine-nucleoside phosphorylase: EFK13_20240.
  2-Methoxy-6-all-trans-polyprenyl-1,4-benzoquinol <=> 5-Methoxy-2-methyl-3-(all-trans-polyprenyl)benzene-1,4-diol. S-Adenosyl-L-methionine + 2-Methoxy-6-all-trans-polyprenyl-1,4-benzoquinol <=> S-Adenosyl-L-homocysteine + 5-Methoxy-2-methyl-3-(all-trans-polyprenyl)benzene-1,4-diol (R09737, EC 2.1.1.201). Catalysed by demethylmenaquinone methyltransferase / 2-methoxy-6-polyprenyl-1,4-benzoquinol methylase: menG.
  UDP-glucose <=> UDP-glucuronate. UDP-glucose + H2O + 2 NAD+ <=> UDP-glucuronate + 2 NADH + 2 H+ (R00286, EC 1.1.1.22). Catalysed by UDPglucose 6-dehydrogenase: EFK13_15685, tuaD (EFK13_18300), uglF (EFK13_18615).
  Xylitol <=> D-Xylulose. Xylitol + NAD+ <=> D-Xylulose + NADH + H+ (R01896, EC 1.1.1.14). Catalysed by L-iditol 2-dehydrogenase: gutB (EFK13_03590).
  D-Xylulose <=> D-Xylulose 5-phosphate. ATP + D-Xylulose <=> ADP + D-Xylulose 5-phosphate (R01639, EC 2.7.1.17). Catalysed by xylulokinase: xylB (EFK13_09705).
  Cob(II)yrinate a,c diamide <=> Adenosyl cobyrinate a,c diamide. 2 ATP + 2 Cob(II)yrinate a,c diamide + [Reduced NADPH---hemoprotein reductase] <=> 2 Triphosphate + 2 Adenosyl cobyrinate a,c diamide + [Oxidized NADPH---hemoprotein reductase] (R12184, EC 2.5.1.17). Catalysed by cob(I)alamin adenosyltransferase: EFK13_17005.
  (3S)-3-Hydroxyadipyl-CoA <=> 3-Oxoadipyl-CoA. (3S)-3-Hydroxyadipyl-CoA + NAD+ <=> 3-Oxoadipyl-CoA + NADH + H+ (R06941, EC 1.1.1.157). Catalysed by 3-hydroxybutyryl-CoA dehydrogenase: EFK13_12275.
  3-Oxoadipyl-CoA <=> Succinyl-CoA. Succinyl-CoA + Acetyl-CoA <=> CoA + 3-Oxoadipyl-CoA (R00829, EC 2.3.1.16). Catalysed by acetyl-CoA acyltransferase: EFK13_16835.
  D-Fructose 6-phosphate <=> D-Mannose 6-phosphate. D-Mannose 6-phosphate <=> D-Fructose 6-phosphate (R00772, EC 5.3.1.8). Catalysed by mannose-6-phosphate isomerase: manA (EFK13_03455), manA (EFK13_18420).
  Oxaloacetate <=> L-Aspartate. L-Aspartate + 2-Oxoglutarate <=> Oxaloacetate + L-Glutamate (R00355, EC 2.6.1.1). Catalysed by aspartate aminotransferase: aspB; aspartate aminotransferase: EFK13_05445.
  N-Acetyl-L-citrulline <=> L-Citrulline. N-Acetyl-L-citrulline + H2O <=> Acetate + L-Citrulline (R09107, EC 3.5.1.16). Catalysed by acetylornithine deacetylase: EFK13_10905.
  Anthraniloyl-CoA <=> 2-Methylquinolin-4-ol. Anthraniloyl-CoA + 2 Malonyl-CoA <=> 2-Methylquinolin-4-ol + 3 CO2 + 3 CoA (R12049, EC 2.3.1.-). Catalysed by acyl carrier protein: acpP (EFK13_08785).
  Indoleglycerol phosphate <=> Indole. Indoleglycerol phosphate <=> Indole + D-Glyceraldehyde 3-phosphate (R02340, EC 4.2.1.20). Catalysed by tryptophan synthase alpha chain: trpA; tryptophan synthase beta chain: trpB.
  Acetate <=> Acetyl-CoA. ATP + Acetate + CoA <=> AMP + Diphosphate + Acetyl-CoA (R00235, EC 6.2.1.1). Catalysed by acetyl-CoA synthetase: EFK13_15035, acsA (EFK13_15095).
  5,10-Methylenetetrahydrofolate <=> 5-Methyltetrahydrofolate. 5-Methyltetrahydrofolate + NAD+ <=> 5,10-Methylenetetrahydrofolate + NADH + H+ (R07168, EC 1.5.1.54). Catalysed by methionine synthase / methylenetetrahydrofolate reductase (NADH): EFK13_06190.
  2-Oxo-3-hydroxy-4-phosphobutanoate <=> O-Phospho-4-hydroxy-L-threonine. O-Phospho-4-hydroxy-L-threonine + 2-Oxoglutarate <=> 2-Oxo-3-hydroxy-4-phosphobutanoate + L-Glutamate (R05085, EC 2.6.1.52). Catalysed by phosphoserine aminotransferase: serC.
  L-4-Hydroxyphenylglycine + L-Arginine + L-Serine <=> Nocardicin G. 5 ATP + 3 L-4-Hydroxyphenylglycine + L-Arginine + L-Serine + H2O <=> 5 AMP + 5 Diphosphate + Nocardicin G + L-4-Hydroxyphenylglycyl-L-arginine (R10880). Catalysed by MbtH protein: EFK13_16385.
  Phosphoenolpyruvate <=> 3-Phosphonopyruvate (R00661, EC 5.4.2.9). Catalysed by phosphoenolpyruvate phosphomutase: aepX (EFK13_01325).
  Thiamin monophosphate <=> Thiamine. Thiamin monophosphate + H2O <=> Thiamine + Orthophosphate (R02135, EC 3.1.3.1, 3.1.3.100). Catalysed by alkaline phosphatase: phoB, phoA; ribosome biogenesis GTPase / thiamine phosphate phosphatase: rsgA (EFK13_08715).
  Thiamine <=> Thiamin diphosphate. ATP + Thiamine <=> AMP + Thiamin diphosphate (R00619, EC 2.7.6.2). Catalysed by thiamine pyrophosphokinase: EFK13_08725.
  2-trans,6-trans-Farnesal <=> Farnesoic acid. 2-trans,6-trans-Farnesal + NAD+ + H2O <=> Farnesoic acid + NADH + H+ (R08146, EC 1.2.1.3). Catalysed by aldehyde dehydrogenase (NAD+): dhaS (EFK13_10685), EFK13_19530, EFK13_19975, EFK13_20470.
  L-Threonine <=> 2-Oxobutanoate. L-Threonine <=> 2-Oxobutanoate + Ammonia (R00996, EC 4.3.1.19). Catalysed by threonine dehydratase: ilvA (EFK13_11015).
  Pimelate <=> Pimeloyl-CoA. ATP + Pimelate + CoA <=> AMP + Diphosphate + Pimeloyl-CoA (R03209, EC 6.2.1.14). Catalysed by 6-carboxyhexanoate--CoA ligase: bioW (EFK13_15365).
  7,8-Dihydroneopterin 3'-triphosphate <=> 6-Pyruvoyltetrahydropterin. 7,8-Dihydroneopterin 3'-triphosphate <=> 6-Pyruvoyltetrahydropterin + Triphosphate (R04286, EC 4.2.3.12). Catalysed by 6-pyruvoyltetrahydropterin/6-carboxytetrahydropterin synthase: queD.
  Ammonia <=> L-Glutamine. ATP + L-Glutamate + Ammonia <=> ADP + Orthophosphate + L-Glutamine (R00253, EC 6.3.1.2). Catalysed by glutamine synthetase: glnA (EFK13_09575).
  L-Arginine <=> L-Ornithine + Urea. L-Arginine + H2O <=> L-Ornithine + Urea (R00551, EC 3.5.3.1). Catalysed by arginase: rocF (EFK13_20690).
  L-Tyrosine <=> 3-(4-Hydroxyphenyl)pyruvate. L-Tyrosine + H2O + Oxygen <=> 3-(4-Hydroxyphenyl)pyruvate + Ammonia + Hydrogen peroxide (R00729, EC 1.4.3.2). Catalysed by L-amino-acid oxidase: EFK13_10460.
  Propanoyl-CoA <=> Propenoyl-CoA. Electron-transferring flavoprotein + Propanoyl-CoA <=> Reduced electron-transferring flavoprotein + Propenoyl-CoA (R04432, EC 1.3.8.1). Catalysed by butyryl-CoA dehydrogenase: acdA.
  3-Oxopropanoate <=> Acetyl-CoA. 3-Oxopropanoate + CoA + NAD+ <=> Acetyl-CoA + CO2 + NADH + H+ (R00705, EC 1.2.1.18, 1.2.1.27). Catalysed by malonate-semialdehyde dehydrogenase (acetylating) / methylmalonate-semialdehyde dehydrogenase: iolA (EFK13_20410).
  3-Oxopropanoate <=> Acetyl-CoA. 3-Oxopropanoate + CoA + NADP+ <=> Acetyl-CoA + CO2 + NADPH + H+ (R00706, EC 1.2.1.18). Catalysed by malonate-semialdehyde dehydrogenase (acetylating) / methylmalonate-semialdehyde dehydrogenase: iolA.
  O-Phospho-L-homoserine <=> L-Threonine. O-Phospho-L-homoserine + H2O <=> L-Threonine + Orthophosphate (R01466, EC 4.2.3.1). Catalysed by threonine synthase: thrC (EFK13_01295), thrC (EFK13_16530).
  Reduced FMN <=> FMN. Reduced FMN + NAD+ <=> FMN + NADH + H+ (R05705, EC 1.5.1.39). Catalysed by FMN reductase [NAD(P)H]: nfsA (EFK13_02375).
  L-Ribulose 5-phosphate <=> D-Xylulose 5-phosphate (R05850, EC 5.1.3.4). Catalysed by L-ribulose-5-phosphate 4-epimerase: araD (EFK13_14645).
  Acetoacetate <=> (R)-3-Hydroxybutanoate. (R)-3-Hydroxybutanoate + NAD+ <=> Acetoacetate + NADH + H+ (R01361, EC 1.1.1.30). Catalysed by 3-hydroxybutyrate dehydrogenase: EFK13_20045.
  L-Serine <=> Pyruvate. L-Serine <=> Pyruvate + Ammonia (R00220, EC 4.3.1.17, 4.3.1.19). Catalysed by L-serine dehydratase: sdaAB (EFK13_08750), sdaAA (EFK13_08755); threonine dehydratase: ilvA.
  3-Aminopropanal <=> beta-Alanine. 3-Aminopropanal + NAD+ + H2O <=> beta-Alanine + NADH + H+ (R00904, EC 1.2.1.3). Catalysed by aldehyde dehydrogenase (NAD+): dhaS, EFK13_19530, EFK13_19975, EFK13_20470.
  8-Amino-7-(carboxyamino)nonanoate <=> Dethiobiotin. 8-Amino-7-(carboxyamino)nonanoate + ATP <=> Dethiobiotin + ADP + Orthophosphate (R12934, EC 6.3.3.3). Catalysed by dethiobiotin synthetase: bioD.
  Decaprenol phosphate + UDP-N-acetyl-D-glucosamine <=> GlcNAc-pyrophosphoryldecaprenol. UDP-N-acetyl-D-glucosamine + Decaprenol phosphate <=> UMP + GlcNAc-pyrophosphoryldecaprenol (R12075, EC 2.7.8.35). Catalysed by UDP-GlcNAc:undecaprenyl-phosphate/decaprenyl-phosphate GlcNAc-1-phosphate transferase: EFK13_18275.
  S-Adenosyl-L-methionine <=> S-Adenosyl-L-homocysteine. S-Adenosyl-L-methionine + DNA cytosine <=> S-Adenosyl-L-homocysteine + 5-Methylcytosine in DNA (R04858, EC 2.1.1.37). Catalysed by DNA (cytosine-5)-methyltransferase 1: EFK13_03710.
  1D-myo-Inositol 3-phosphate <=> myo-Inositol. 1D-myo-Inositol 3-phosphate + H2O <=> myo-Inositol + Orthophosphate (R01187, EC 3.1.3.25). Catalysed by myo-inositol-1(or 4)-monophosphatase: suhB (EFK13_08150).
  N4-Acetylaminobutanal <=> 4-Acetamidobutanoate. N4-Acetylaminobutanal + NAD+ + H2O <=> 4-Acetamidobutanoate + NADH + H+ (R05050, EC 1.2.1.3). Catalysed by aldehyde dehydrogenase (NAD+): dhaS, EFK13_19530, EFK13_19975, EFK13_20470.
  1-Acyl-sn-glycerol 3-phosphate <=> Phosphatidate. Phosphatidate + CoA <=> 1-Acyl-sn-glycerol 3-phosphate + Acyl-CoA (R02241, EC 2.3.1.51). Catalysed by 1-acyl-sn-glycerol-3-phosphate acyltransferase: EFK13_05420.
  [Lipoyl-carrier protein E2]-N6-octanoyl-L-lysine <=> Enzyme N6-(dihydrolipoyl)lysine. [Lipoyl-carrier protein E2]-N6-octanoyl-L-lysine + [Fe-S] cluster scaffold protein carrying a [4Fe-4S]2+ cluster + 2 S-Adenosyl-L-methionine + 2 Reduced [2Fe-2S] ferredoxin + 8 H+ <=> Enzyme N6-(dihydrolipoyl)lysine + [Fe-S] cluster scaffold protein + 2 Hydrogen sulfide + 4 Fe2+ + 2 L-Methionine + 2 5'-Deoxyadenosine + 2 Oxidized [2Fe-2S] ferredoxin (R12423, EC 2.8.1.8). Catalysed by lipoyl synthase: lipA.
  2,5-Dioxopentanoate <=> 2-Oxoglutarate. 2,5-Dioxopentanoate + NADP+ + H2O <=> 2-Oxoglutarate + NADPH + H+ (R00264, EC 1.2.1.3). Catalysed by aldehyde dehydrogenase (NAD+): dhaS, EFK13_19530, EFK13_19975, EFK13_20470.
  alpha-D-Glucose 6-phosphate <=> D-Glucose 1-phosphate. D-Glucose 1-phosphate <=> alpha-D-Glucose 6-phosphate (R00959, EC 5.4.2.2). Catalysed by phosphoglucomutase: pgcA.
  Digalacturonate <=> D-Galacturonate. Digalacturonate + H2O <=> 2 D-Galacturonate (R07413, EC 3.2.1.67). Catalysed by galacturan 1,4-alpha-galacturonidase: lplD (EFK13_04120).
  L-Ornithine <=> D-Ornithine (R00672, EC 5.1.1.10). Catalysed by amino-acid racemase: EFK13_17660.
  L-Arogenate <=> L-Phenylalanine. L-Arogenate <=> L-Phenylalanine + H2O + CO2 (R00691, EC 4.2.1.51). Catalysed by prephenate dehydratase: pheA.
  L-Glutamate 5-semialdehyde <=> L-Glutamate. L-Glutamate 5-semialdehyde + NADP+ + H2O <=> L-Glutamate + NADPH + H+ (R13148, EC 1.2.1.88). Catalysed by 1-pyrroline-5-carboxylate dehydrogenase: pruA (EFK13_02000), pruA (EFK13_19440).
  Nitrate <=> Nitrite. Nitrate + Hydroquinone <=> Nitrite + Quinone + H2O (R09497, EC 1.7.5.1). Catalysed by nitrate reductase / nitrite oxidoreductase, alpha subunit: EFK13_19190; nitrate reductase / nitrite oxidoreductase, beta subunit: narH; nitrate reductase gamma subunit: narI.
  UDP-N-acetyl-alpha-D-glucosamine <=> UDP-N-acetyl-D-mannosamine (R00420, EC 5.1.3.14). Catalysed by UDP-N-acetylglucosamine 2-epimerase (non-hydrolysing): wecB (EFK13_18340).
  Hexadecanoic acid <=> Palmitoyl-CoA. ATP + Hexadecanoic acid + CoA <=> AMP + Palmitoyl-CoA + Diphosphate (R01280, EC 6.2.1.3). Catalysed by long-chain-fatty-acid---CoA ligase: lcfB (EFK13_05805), lcfA (EFK13_14510).
  D-Ribose 5-phosphate <=> 5-Phospho-alpha-D-ribose 1-diphosphate. ATP + D-Ribose 5-phosphate <=> AMP + 5-Phospho-alpha-D-ribose 1-diphosphate (R01049, EC 2.7.6.1). Catalysed by ribose-phosphate pyrophosphokinase: EFK13_00320.
  D-Ribose 5-phosphate + D-Glyceraldehyde 3-phosphate + L-Glutamine <=> Pyridoxal phosphate. D-Ribose 5-phosphate + D-Glyceraldehyde 3-phosphate + L-Glutamine <=> Pyridoxal phosphate + L-Glutamate + 3 H2O + Orthophosphate (R10089, EC 4.3.3.6). Catalysed by pyridoxal 5'-phosphate synthase pdxS subunit: pdxS (EFK13_00085); pyridoxal 5'-phosphate synthase pdxT subunit: pdxT (EFK13_00090).
  2-Oxoadipate <=> Glutaryl-CoA. 2-Oxoadipate + CoA + NAD+ <=> Glutaryl-CoA + CO2 + NADH + H+ (R01933, EC 1.2.1.-). Catalysed by dihydrolipoyl dehydrogenase: acoL, lpdA; 2-oxoglutarate dehydrogenase E2 component (dihydrolipoamide succinyltransferase): odhB.
  Malonyl-[acyl-carrier protein] + Hexadecanoyl-[acp] <=> 3-Oxostearoyl-[acp]. Hexadecanoyl-[acp] + Malonyl-[acyl-carrier protein] <=> 3-Oxostearoyl-[acp] + Acyl-carrier protein + CO2 (R07762, EC 2.3.1.179). Catalysed by 3-oxoacyl-[acyl-carrier-protein] synthase II: fabF.
  3-Oxostearoyl-[acp] <=> (3R)-3-Hydroxyoctadecanoyl-[acyl-carrier protein]. 3-Oxostearoyl-[acp] + NADPH + H+ <=> (3R)-3-Hydroxyoctadecanoyl-[acyl-carrier protein] + NADP+ (R07763, EC 1.1.1.100). Catalysed by 3-oxoacyl-[acyl-carrier protein] reductase: fabG, EFK13_09260, EFK13_14970, EFK13_16880.
  (3R)-3-Hydroxyoctadecanoyl-[acyl-carrier protein] <=> (2E)-Octadecenoyl-[acp]. (3R)-3-Hydroxyoctadecanoyl-[acyl-carrier protein] <=> (2E)-Octadecenoyl-[acp] + H2O (R07764, EC 2.3.1.-, 4.2.1.-). Catalysed by 3-hydroxyacyl-[acyl-carrier-protein] dehydratase: fabZ.
  (2E)-Octadecenoyl-[acp] <=> Octadecanoyl-[acyl-carrier protein]. (2E)-Octadecenoyl-[acp] + NADH + H+ <=> Octadecanoyl-[acyl-carrier protein] + NAD+ (R07765, EC 1.3.1.9). Catalysed by enoyl-[acyl-carrier protein] reductase I: fabI.
  Octanoic acid <=> [Lipoyl-carrier protein E2]-N6-octanoyl-L-lysine. ATP + Octanoic acid + Lipoyl-carrier protein E2 <=> [Lipoyl-carrier protein E2]-N6-octanoyl-L-lysine + AMP + Diphosphate (R12429, EC 6.3.1.20). Catalysed by lipoate---protein ligase: lplJ (EFK13_05795).
  Retinol <=> Retinal. Retinol + NAD+ <=> Retinal + NADH + H+ (R02124, EC 1.1.1.1). Catalysed by S-(hydroxymethyl)glutathione dehydrogenase / alcohol dehydrogenase: EFK13_02095, EFK13_13665; alcohol dehydrogenase, propanol-preferring: adhP (EFK13_10470).
  CoA <=> Acyl-carrier protein. CoA + Apo-[acyl-carrier protein] <=> Adenosine 3',5'-bisphosphate + Acyl-carrier protein (R01625, EC 2.7.8.7, 2.7.8.-). Catalysed by holo-[acyl-carrier protein] synthase: acpS (EFK13_02780); 4'-phosphopantetheinyl transferase: EFK13_02215.
  Butanoyl-CoA <=> Acetoacetyl-CoA. Butanoyl-CoA + Acetoacetate <=> Butanoic acid + Acetoacetyl-CoA (R01365, EC 2.8.3.9). Catalysed by acetate CoA/acetoacetate CoA-transferase alpha subunit: EFK13_10915; acetate CoA/acetoacetate CoA-transferase beta subunit: EFK13_10910.
  Acetoacetyl-CoA <=> Acetoacetate. Succinyl-CoA + Acetoacetate <=> Succinate + Acetoacetyl-CoA (R00410, EC 2.8.3.5). Catalysed by 3-oxoacid CoA-transferase subunit A: EFK13_20055; 3-oxoacid CoA-transferase subunit B: EFK13_20050.
  Acetoacetyl-CoA <=> Acetoacetate. Acetoacetyl-CoA + Acetate <=> Acetoacetate + Acetyl-CoA (R01359, EC 2.8.3.8). Catalysed by acetate CoA/acetoacetate CoA-transferase alpha subunit: EFK13_10915; acetate CoA/acetoacetate CoA-transferase beta subunit: EFK13_10910.
  Acetoacetyl-CoA <=> (S)-3-Hydroxybutanoyl-CoA. (S)-3-Hydroxybutanoyl-CoA + NADP+ <=> Acetoacetyl-CoA + NADPH + H+ (R01976, EC 1.1.1.157). Catalysed by 3-hydroxybutyryl-CoA dehydrogenase: EFK13_12275.
  3-Oxopropanoate <=> beta-Alanine. beta-Alanine + 2-Oxoglutarate <=> 3-Oxopropanoate + L-Glutamate (R00908, EC 2.6.1.19). Catalysed by 4-aminobutyrate aminotransferase / (S)-3-amino-2-methylpropionate transaminase / 5-aminovalerate transaminase: gabT.
  Propanoyl-CoA <=> Propanoyl phosphate. Propanoyl-CoA + Orthophosphate <=> Propanoyl phosphate + CoA (R00921, EC 2.3.1.8). Catalysed by phosphate acetyltransferase: pta.
  Propanoyl-CoA <=> 2-Methylacetoacetyl-CoA. Propanoyl-CoA + Acetyl-CoA <=> CoA + 2-Methylacetoacetyl-CoA (R00927, EC 2.3.1.16). Catalysed by acetyl-CoA acyltransferase: EFK13_16835.
  Propanoyl-CoA <=> Enzyme N6-(S-propyldihydrolipoyl)lysine. Propanoyl-CoA + Enzyme N6-(dihydrolipoyl)lysine <=> CoA + Enzyme N6-(S-propyldihydrolipoyl)lysine (R10998, EC 2.3.1.168). Catalysed by 2-oxoisovalerate dehydrogenase E2 component (dihydrolipoyl transacylase): EFK13_12210.
  Fumarate <=> L-Aspartate. L-Aspartate <=> Fumarate + Ammonia (R00490, EC 4.3.1.1). Catalysed by aspartate ammonia-lyase: aspA (EFK13_11960).
  L-Glutamate <=> L-Glutamine. L-Glutamine + H2O <=> L-Glutamate + Ammonia (R00256, EC 3.5.1.2, 6.3.5.5). Catalysed by glutaminase: EFK13_01595, glsA (EFK13_08230); carbamoyl-phosphate synthase large subunit: EFK13_06290, carB; carbamoyl-phosphate synthase small subunit: EFK13_06285, EFK13_08580; phosphoribosylformylglycinamidine synthase subunit PurQ / glutaminase: purQ.
  2-Oxoglutaramate <=> 2-Oxoglutarate. 2-Oxoglutaramate + H2O <=> 2-Oxoglutarate + Ammonia (R00269, EC 3.5.1.3). Catalysed by omega-amidase: EFK13_07580.
  L-Glutamate <=> D-Glutamate (R00260, EC 5.1.1.3). Catalysed by glutamate racemase: racE (EFK13_14430).
  2-Oxoglutarate <=> L-Glutamate. 2 L-Glutamate + NADP+ <=> L-Glutamine + 2-Oxoglutarate + NADPH + H+ (R00114, EC 1.4.1.13). Catalysed by glutamate synthase (NADPH) large chain: gltB; glutamate synthase (NADPH) small chain: gltD.
  L-Glutamate <=> (S)-1-Pyrroline-5-carboxylate. (S)-1-Pyrroline-5-carboxylate + NAD+ + 2 H2O <=> L-Glutamate + NADH + H+ (R00707, EC 1.2.1.88). Catalysed by 1-pyrroline-5-carboxylate dehydrogenase: pruA.
  2-Oxoglutarate <=> L-Glutamate. L-Glutamate + NAD+ + H2O <=> 2-Oxoglutarate + Ammonia + NADH + H+ (R00243, EC 1.4.1.2). Catalysed by glutamate dehydrogenase: gudB (EFK13_11655), rocG (EFK13_19445).
  Glyoxylate <=> Glycolate. Glycolate + NADP+ <=> Glyoxylate + NADPH + H+ (R00465, EC 1.1.1.79). Catalysed by glyoxylate/hydroxypyruvate/2-ketogluconate reductase: EFK13_17810.
  (4R)-4-Hydroxy-2-oxoglutarate <=> L-erythro-4-Hydroxyglutamate. L-erythro-4-Hydroxyglutamate + 2-Oxoglutarate <=> (4R)-4-Hydroxy-2-oxoglutarate + L-Glutamate (R05052, EC 2.6.1.1). Catalysed by aspartate aminotransferase: aspB; aspartate aminotransferase: EFK13_05445.
  L-erythro-4-Hydroxyglutamate <=> L-1-Pyrroline-3-hydroxy-5-carboxylate. L-1-Pyrroline-3-hydroxy-5-carboxylate + NAD+ + 2 H2O <=> L-erythro-4-Hydroxyglutamate + NADH + H+ (R04444, EC 1.2.1.88). Catalysed by 1-pyrroline-5-carboxylate dehydrogenase: pruA.
  L-erythro-4-Hydroxyglutamate <=> L-1-Pyrroline-3-hydroxy-5-carboxylate. L-1-Pyrroline-3-hydroxy-5-carboxylate + NADP+ + 2 H2O <=> L-erythro-4-Hydroxyglutamate + NADPH + H+ (R04445, EC 1.2.1.88). Catalysed by 1-pyrroline-5-carboxylate dehydrogenase: pruA.
  L-erythro-4-Hydroxyglutamate <=> L-4-Hydroxyglutamate semialdehyde. L-erythro-4-Hydroxyglutamate + NADH + H+ <=> L-4-Hydroxyglutamate semialdehyde + NAD+ + H2O (R05051, EC 1.2.1.88). Catalysed by 1-pyrroline-5-carboxylate dehydrogenase: pruA.
  (4R)-4-Hydroxy-2-oxoglutarate <=> L-erythro-4-Hydroxyglutamate. D-Aspartate + (4R)-4-Hydroxy-2-oxoglutarate <=> Oxaloacetate + L-erythro-4-Hydroxyglutamate (R05053, EC 2.6.1.21). Catalysed by D-alanine transaminase: dat (EFK13_05490).
  Glyoxylate <=> Glycolate. Glycolate + Acceptor <=> Glyoxylate + Reduced acceptor (R00476, EC 1.1.99.14). Catalysed by glycolate dehydrogenase FAD-linked subunit: glcD; glycolate dehydrogenase iron-sulfur subunit: EFK13_14580.
  L-Serine + Glyoxylate <=> Glycine + Hydroxypyruvate. L-Serine + Pyruvate <=> Hydroxypyruvate + L-Alanine (R00585, EC 2.6.1.51). Catalysed by serine---pyruvate transaminase: EFK13_01340.

This pathway is Metabolic pathways - Bacillus cabrialesii.
KEGG pathway bcab01100
